One subsystem of Lactobacillus johnsonii strain UBA1158 (Tjmoutinho/Lactobacillus), a genome-scale metabolic model of Lactobacillus johnsonii: 3 reactions.
The model file names no subsystems; reactions are grouped by the subsystem or pathway that their identifiers have in BiGG, VMH, KEGG or MetaCyc, so a group may be only a fragment of its pathway.

- L-2-Amino-6-oxopimelate -> H2O + H+ + tetrahydrodipicolinate in the cytosol. rxn03012 (EC 3.5.99.-), no gene assigned.
- ATP + meso-2,6-Diaminopimelate + UDP-N-acetylmuramoyl-L-alanyl-D-glutamate -> ADP + Phosphate + H+ + UDP-N-acetylmuramoyl-L-alanyl-D-gamma-glutamyl-meso-2-6-diaminopimelate in the cytosol. UDP-N-acetylmuramoyl-L-alanyl-D-glutamate:(L)-meso-2,6-diaminoheptanedioate gamma-ligase (ADP-forming) (EC 6.3.2.13), no gene assigned.
- ATP + Ala-Ala + UDP-N-acetylmuramoyl-L-alanyl-D-gamma-glutamyl-meso-2-6-diaminopimelate -> ADP + Phosphate + H+ + UDP-N-acetylmuramoyl-L-alanyl-D-glutamyl-6-carboxy-L-lysyl-D-alanyl- D-alanine in the cytosol. UDP-N-acetylmuramoyl-L-alanyl-D-glutamyl-meso-2,6-diaminoheptanedioate:D-alanyl-D-alanine ligase(ADP-forming) (EC 6.3.2.10, 6.3.2.15), no gene assigned.

Subsystem: Lysine biosynthesis